One subsystem of Path2Models BMID000000141935, a genome-scale metabolic model of Flavobacteriaceae bacterium (strain 3519-10): 27 reactions and 22 genes.
The model assigns no subsystems; reactions are grouped by the KEGG pathway of their KEGG reaction, so a group may be only a fragment of its pathway. Arrows are two-way because the pipeline did not curate directions.

- (6R)-5,10-methylenetetrahydrofolate + dUMP <-> dTMP + dihydrofolate(2-) in the intracellular. 5,10-Methylenetetrahydrofolate:dUMP C-methyltransferase (EC 2.1.1.45), encoded by FIC_01771 or MetaCyc_GHFZ_1771_MONOMER. KEGG R02101.
- H(+) + NADH(2-) + dihydrofolate(2-) <-> (6S)-5,6,7,8-tetrahydrofolate + NAD(+) in the intracellular. 5,6,7,8-tetrahydrofolate:NAD+ oxidoreductase (EC 1.5.1.3), encoded by FIC_02181. KEGG R00936.
- H(+) + NADH(2-) + folate <-> dihydrofolate(2-) + NAD(+) in the intracellular. dihydrofolate:NAD+ oxidoreductase (EC 1.5.1.3), encoded by FIC_02181. KEGG R02235.
- H(+) + dihydrofolate(2-) + NADPH <-> NADP(+) + (6S)-5,6,7,8-tetrahydrofolate in the intracellular. 5,6,7,8-tetrahydrofolate:NADP+ oxidoreductase (EC 1.5.1.3), encoded by FIC_02181 or MetaCyc_GHFZ_2181_MONOMER. KEGG R00939.
- H(+) + NADPH + folate <-> dihydrofolate(2-) + NADP(+) in the intracellular. dihydrofolate:NADP+ oxidoreductase (EC 1.5.1.3), encoded by FIC_02181. KEGG R02236.
- H(+) + (6R)-5,10-methylenetetrahydrofolate + NADPH <-> 5-methyltetrahydrofolate(2-) + NADP(+) in the intracellular. 5-methyltetrahydrofolate:NADP+ oxidoreductase (EC 1.5.1.20, 1.7.99.5), encoded by FIC_02050. KEGG R01224.
- L-methionine zwitterion + (6S)-5,6,7,8-tetrahydrofolate <-> homocysteine zwitterion + 5-methyltetrahydrofolate(2-) in the intracellular. 5-Methyltetrahydrofolate:L-homocysteine S-methyltransferase (EC 2.1.1.13, 2.1.1.14), encoded by FIC_02051 or FIC_02052 or MetaCyc_GHFZ_2051_MONOMER or MetaCyc_GHFZ_2052_MONOMER. KEGG R00946.
- H(+) + NADH(2-) + (6R)-5,10-methylenetetrahydrofolate <-> 5-methyltetrahydrofolate(2-) + NAD(+) in the intracellular. 5-methyltetrahydrofolate:NAD+ oxidoreductase (EC 1.5.1.20), encoded by FIC_02050 or MetaCyc_GHFZ_2050_MONOMER. KEGG R07168.
- 2 H(+) + 2 reduced ferredoxin + (6R)-5,10-methylenetetrahydrofolate <-> 2 oxidized ferredoxin + 5-methyltetrahydrofolate(2-) in the intracellular. 5-methyltetrahydrofolate:ferredoxin oxidoreductase (EC 1.5.7.1), encoded by FIC_02050. KEGG R01217.
- H(+) + 5-methyltetrahydrofolate(2-) + dimethyl sulfide <-> trimethylsulfonium + (6S)-5,6,7,8-tetrahydrofolate in the intracellular. Trimethylsulfonium:tetrahydrofolate N-methyltransferase (EC 2.1.1.19), no gene assigned. KEGG R02573.
- H(+) + N(2)-formyl-N(1)-(5-phospho-D-ribosyl)glycinamide(2-) + (6S)-5,6,7,8-tetrahydrofolate <-> 10-formyltetrahydrofolate(2-) + N(1)-(5-phospho-D-ribosyl)glycinamide(1-) in the intracellular. 10-Formyltetrahydrofolate:5'-phosphoribosylglycinamide formyltransferase (EC 2.1.2.2), encoded by FIC_00553 or FIC_00554 or MetaCyc_GHFZ_553_MONOMER. KEGG R04325.
- 10-formyltetrahydrofolate(2-) + 5-amino-1-(5-phospho-D-ribosyl)imidazole-4-carboxamide(2-) <-> 5-formamido-1-(5-phospho-D-ribosyl)imidazole-4-carboxamide(2-) + (6S)-5,6,7,8-tetrahydrofolate in the intracellular. 10-Formyltetrahydrofolate:5'-phosphoribosyl-5-amino-4-imidazolecarboxamide formyltransferase (EC 2.1.2.3), encoded by FIC_00554 or FIC_00553 or MetaCyc_GHFZ_554_MONOMER. KEGG R04560.
- (6R)-5,10-methylenetetrahydrofolate + H2O + glycine <-> L-serine + (6S)-5,6,7,8-tetrahydrofolate in the intracellular. 5,10-Methylenetetrahydrofolate:glycine hydroxymethyltransferase (EC 2.1.2.1), encoded by FIC_00321 or FIC_00521 or MetaCyc_GHFZ_321_MONOMER. KEGG R00945.
- NH4(+) + dihydrolipoylprotein + (6R)-5,10-methylenetetrahydrofolate <-> (6S)-5,6,7,8-tetrahydrofolate + S(8)-aminomethyldihydrolipoylprotein in the intracellular. S-aminomethyldihydrolipoylprotein:(6S)-tetrahydrofolate aminomethyltransferase (ammonia-forming) (EC 2.1.2.10), encoded by FIC_00521 or FIC_00321. KEGG R04125.
- H2O + N(1)-(5-phospho-D-ribosyl)glycinamide(1-) + (6R)-5,10-methenyltetrahydrofolate <-> 2 H(+) + N(2)-formyl-N(1)-(5-phospho-D-ribosyl)glycinamide(2-) + (6S)-5,6,7,8-tetrahydrofolate in the intracellular. R04326 (EC 2.1.2.2), encoded by FIC_00553. KEGG R04326.
- (6S)-5,6,7,8-tetrahydrofolate + N-formylmethionyl-tRNA(fMet) <-> 10-formyltetrahydrofolate(2-) + Met-tRNA(Met) in the intracellular. 10-Formyltetrahydrofolate:L-methionyl-tRNA N-formyltransferase (EC 2.1.2.9), encoded by FIC_02164. KEGG R03940.
- H2O + (6R)-5,10-methenyltetrahydrofolate <-> H(+) + 10-formyltetrahydrofolate(2-) in the intracellular. 5,10-Methenyltetrahydrofolate 5-hydrolase (decyclizing) (EC 3.5.4.9, 6.3.4.3), encoded by FIC_00126 or MetaCyc_GHFZ_126_MONOMER. KEGG R01655.
- ATP + formate + (6S)-5,6,7,8-tetrahydrofolate <-> 10-formyltetrahydrofolate(2-) + ADP + phosphate in the intracellular. Formate:tetrahydrofolate ligase (ADP-forming) (EC 3.5.4.9, 6.3.4.3), encoded by FIC_00553 or FIC_00554 or MetaCyc_GHFZ_126_MONOMER. KEGG R00943.
- H2O + 10-formyltetrahydrofolate(2-) <-> H(+) + formate + (6S)-5,6,7,8-tetrahydrofolate in the intracellular. 10-Formyltetrahydrofolate amidohydrolase (EC 3.5.1.10), no gene assigned. KEGG R00944.
- 2 H(+) + 2 NADH(2-) + folate <-> (6S)-5,6,7,8-tetrahydrofolate + 2 NAD(+) in the intracellular. 5,6,7,8-tetrahydrofolate:NAD+ oxidoreductase (EC 1.5.1.3), encoded by FIC_02181. KEGG R00937.
- (6R)-5,10-methylenetetrahydrofolate + NAD(+) <-> NADH(2-) + (6R)-5,10-methenyltetrahydrofolate in the intracellular. 5,10-methylenetetrahydrofolate:NAD+ oxidoreductase (EC 1.5.1.15, 1.5.1.5), encoded by FIC_00126 or MetaCyc_GHFZ_126_MONOMER. KEGG R01218.
- (6R)-5,10-methylenetetrahydrofolate + NADP(+) <-> (6R)-5,10-methenyltetrahydrofolate + NADPH in the intracellular. 5,10-methylenetetrahydrofolate:NADP+ oxidoreductase (EC 1.5.1.5), encoded by FIC_00126 or MetaCyc_GHFZ_126_MONOMER. KEGG R01220.
- H(+) + ATP + 5-Formyltetrahydrofolate <-> H(+) + (6R)-5,10-methenyltetrahydrofolate + ADP + phosphate in the intracellular. 5-Formyltetrahydrofolate cyclo-ligase (ADP-forming) (EC 6.3.3.2), encoded by FIC_02041. KEGG R02301.
- H2O + (6R)-5,10-methenyltetrahydrofolate <-> H(+) + 5-Formyltetrahydrofolate in the intracellular. S-Aminomethyldihydrolipoylprotein:(6S)-tetrahydrofolate aminomethyltransferase (ammonia-forming) (EC 2.1.2.10), encoded by FIC_00521. KEGG R02300.
- 2 H(+) + 2 NADPH + folate <-> 2 NADP(+) + (6S)-5,6,7,8-tetrahydrofolate in the intracellular. 5,6,7,8-tetrahydrofolate:NADP+ oxidoreductase (EC 1.5.1.3), encoded by FIC_02181. KEGG R00940.
- L-glutamate + 5-formimidoyltetrahydrofolate(2-) <-> N-formimidoyl-L-glutamate(1-) + (6S)-5,6,7,8-tetrahydrofolate in the intracellular. 5-Formiminotetrahydrofolate:L-glutamate N-formiminotransferase (EC 2.1.2.5, 4.3.1.4), encoded by FIC_02287. KEGG R02287.
- D-alanine zwitterion + (6R)-5,10-methylenetetrahydrofolate + H2O <-> 2-methylserine zwitterion + (6S)-5,6,7,8-tetrahydrofolate in the intracellular. 5,10-Methylenetetrahydrofolate:D-alanine 2-hydroxymethyltransferase (EC 2.1.2.7), encoded by FIC_00321 or FIC_00521. KEGG R01225.

Subsystem: One carbon pool by folate